One subsystem of Path2Models BMID000000140312, a genome-scale metabolic model of Brachyspira hyodysenteriae (strain ATCC 49526 / WA1): 14 reactions and 21 genes.
The model assigns no subsystems; reactions are grouped by the KEGG pathway of their KEGG reaction, so a group may be only a fragment of its pathway. Arrows are two-way because the pipeline did not curate directions.

1. UDP-N-acetylmuramoyl-L-alanyl-D-glutamyl-meso-2,6-diaminoheptanedioate:D-alanyl-D-alanine ligase(ADP-forming), EC 6.3.2.10, 6.3.2.15
   H(+) + UDP-N-acetylmuramoyl-L-alanyl-D-glutamyl-6-carboxy-L-lysyl-D-alanyl-D-alanine + ADP + phosphate ⇌ UDP-N-acetylmuramoyl-L-alanyl-D-gamma-glutamyl-meso-2,6-diaminoheptanedioate(4-) + ATP + D-alanyl-D-alanine  (intracellular)
   Genes: BHWA1_00736 or MetaCyc_GJI7_734_MONOMER

2. D-alanine:D-alanine ligase (ADP-forming), EC 6.3.2.4
   H(+) + D-alanyl-D-alanine + ADP + phosphate ⇌ 2 D-alanine zwitterion + ATP  (intracellular)
   Genes: BHWA1_01871 or MetaCyc_GJI7_1859_MONOMER

3. UDP-N-acetylmuramoyl-L-alanyl-D-glutamyl-L-lysine:alanyl-D-alanine ligase (ADP-forming), EC 6.3.2.10
   H(+) + ADP + UDP-N-acetyl-alpha-D-muramoyl-L-alanyl-gamma-D-glutamyl-L-lysyl-D-alanyl-D-alanine + phosphate ⇌ ATP + D-alanyl-D-alanine + UDP-N-acetylmuramoyl-L-alanyl-D-gamma-glutamyl-L-lysine(3-)  (intracellular)
   Genes: BHWA1_00736

4. UDP-N-acetylmuramoyl-L-alanyl-D-glutamate:(L)-meso-2,6-diaminoheptanedioate gamma-ligase (ADP-forming), EC 6.3.2.13
   H(+) + UDP-N-acetylmuramoyl-L-alanyl-D-gamma-glutamyl-meso-2,6-diaminoheptanedioate(4-) + ADP + phosphate ⇌ ATP + meso-2,6-diaminopimelic acid dizwitterion + UDP-N-acetylmuramoyl-L-alanyl-D-glutamate(4-)  (intracellular)
   Genes: BHWA1_00629 or MetaCyc_GJI7_628_MONOMER

5. UDP-N-acetylmuramoyl-L-alanine:D-glutamate ligase(ADP-forming), EC 6.3.2.9
   H(+) + ADP + phosphate + UDP-N-acetylmuramoyl-L-alanyl-D-glutamate(4-) ⇌ UDP-N-acetylmuramoyl-L-alaninate(3-) + ATP + D-glutamate  (intracellular)
   Genes: BHWA1_00193 or MetaCyc_GJI7_193_MONOMER

6. UDP-N-acetylmuramate:L-alanine ligase (ADP-forming), EC 6.3.2.8
   H(+) + UDP-N-acetylmuramoyl-L-alaninate(3-) + ADP + phosphate ⇌ ATP + L-alanine zwitterion + UDP-N-acetyl-alpha-D-muramate  (intracellular)
   Genes: BHWA1_00310 or MetaCyc_GJI7_310_MONOMER

7. UDP-N-acetylmuramate:NADP+ oxidoreductase, EC 1.1.1.158
   H(+) + NADH(2-) + UDP-N-acetyl-3-O-(1-carboxylatovinyl)-alpha-D-glucosamine ⇌ UDP-N-acetyl-alpha-D-muramate + NAD(+)  (intracellular)
   Genes: BHWA1_00311 or BHWA1_00923

8. UDP-N-acetylmuramate:NADP+ oxidoreductase, EC 1.1.1.158
   H(+) + UDP-N-acetyl-3-O-(1-carboxylatovinyl)-alpha-D-glucosamine + NADPH ⇌ NADP(+) + UDP-N-acetyl-alpha-D-muramate  (intracellular)
   Genes: BHWA1_00311 or BHWA1_00923 or MetaCyc_GJI7_311_MONOMER or MetaCyc_GJI7_921_MONOMER

9. undecaprenyl-diphosphate phosphohydrolase, EC 3.6.1.27
   H2O + Undecaprenyl diphosphate ⇌ H(+) + ditrans,octacis-undecaprenyl phosphate + phosphate  (intracellular)
   Genes: BHWA1_00613

10. UDPMurAc(oyl-L-Ala-D-gamma-Glu-L-Lys-D-Ala-D-Ala):undecaprenyl-phosphate phospho-N-acetylmuramoyl-pentapeptide-transferase, EC 2.7.8.13
   undecaprenyldiphosphonato-N-acetylmuramoyl-L-alanyl-D-gamma-glutamyl-L-lysyl-D-alanyl-D-alanine + UMP(2-) ⇌ UDP-N-acetyl-alpha-D-muramoyl-L-alanyl-gamma-D-glutamyl-L-lysyl-D-alanyl-D-alanine + ditrans,octacis-undecaprenyl phosphate  (intracellular)
   Genes: BHWA1_01638

11. UDP-N-acetylmuramoyl-L-alanyl-gamma-D-glutamyl-meso-2,6-diaminopimeloyl-D-alanyl-D-alanine:undecaprenyl-phosphate phospho-N-acetylmuramoyl-pentapeptide-transferase, EC 2.7.8.13
   UDP-N-acetylmuramoyl-L-alanyl-D-glutamyl-6-carboxy-L-lysyl-D-alanyl-D-alanine + ditrans,octacis-undecaprenyl phosphate ⇌ N-acetylmuramoyl-L-alanyl-D-glutamyl-meso-2,6-diaminopimelyl-D-alanyl-D-alanine-diphosphoundecaprenol + UMP(2-)  (intracellular)
   Genes: BHWA1_01638 or MetaCyc_GJI7_1629_MONOMER

12. UDP-N-acetyl-D-glucosamine:undecaprenyl-diphospho-N-acetylmuramoyl-L-alanyl-gamma-D-glutamyl-meso-2,6-diaminopimeloyl-D-alanyl-D-alanine 4-beta-N-acetylglucosaminlytransferase, EC 2.4.1.227
   H(+) + N-acetylmuramoyl-L-alanyl-D-glutamyl-meso-2,6-diaminopimelyl-D-alanyl-D-alanine-diphosphoundecaprenyl-N-acetylglucosamine + UDP ⇌ N-acetylmuramoyl-L-alanyl-D-glutamyl-meso-2,6-diaminopimelyl-D-alanyl-D-alanine-diphosphoundecaprenol + UDP-N-acetyl-alpha-D-glucosamine(2-)  (intracellular)
   Genes: BHWA1_00309 or MetaCyc_GJI7_309_MONOMER

13. Phosphoenolpyruvate:UDP-N-acetyl-D-glucosamine 1-carboxyvinyl-transferase, EC 2.5.1.7
   UDP-N-acetyl-alpha-D-glucosamine(2-) + phosphoenolpyruvate ⇌ UDP-N-acetyl-3-O-(1-carboxylatovinyl)-alpha-D-glucosamine + phosphate  (intracellular)
   Genes: BHWA1_01732 or MetaCyc_GJI7_1721_MONOMER

14. UDP-N-acetyl-D-glucosamine:N-acetyl-alpha-D-muramyl(oyl-L-Ala-gamma-D-Glu-L-Lys-D-Ala-D-Ala)-diphosphoundecaprenol 4-beta-N-acetylglucosaminlytransferase, EC 2.4.1.227
   H(+) + undecaprenyldiphosphonato-N-acetyl-(N-acetylglucosaminyl)muramoyl-L-alanyl-gamma-D-glutamyl-L-lysyl-D-alanyl-D-alanine + UDP ⇌ undecaprenyldiphosphonato-N-acetylmuramoyl-L-alanyl-D-gamma-glutamyl-L-lysyl-D-alanyl-D-alanine + UDP-N-acetyl-alpha-D-glucosamine(2-)  (intracellular)
   Genes: BHWA1_00309

Genes: BHWA1_00736, MetaCyc_GJI7_734_MONOMER, BHWA1_00629, MetaCyc_GJI7_628_MONOMER, BHWA1_00310, MetaCyc_GJI7_310_MONOMER, BHWA1_00193, MetaCyc_GJI7_193_MONOMER, BHWA1_01871, MetaCyc_GJI7_1859_MONOMER, BHWA1_01732, MetaCyc_GJI7_1721_MONOMER, BHWA1_00311, BHWA1_00923, MetaCyc_GJI7_311_MONOMER, MetaCyc_GJI7_921_MONOMER, BHWA1_00613, BHWA1_00309, BHWA1_01638, MetaCyc_GJI7_1629_MONOMER, MetaCyc_GJI7_309_MONOMER

Subsystem: Peptidoglycan biosynthesis